Glutathione metabolism in Ligilactobacillus animalis KCTC 3501 = DSM 20602
Subsystem of Lactobacillus animalis KCTC 3501 = DSM 20602 (Tjmoutinho/Lactobacillus), a genome-scale metabolic model of Ligilactobacillus animalis KCTC 3501 = DSM 20602. It holds 4 reactions and 5 genes.
The model file names no subsystems; reactions are grouped by the subsystem or pathway that their identifiers have in BiGG, VMH, KEGG or MetaCyc, so a group may be only a fragment of its pathway.

1. L-cysteinylglycine dipeptidase, EC 3.4.11.1, 3.4.11.2, 3.4.11.23
   H2O + Cys-Gly <=> Glycine + L-Cysteine  (cytosol)
   Genes: 930942_._11_._peg_._1501 or 930942_._11_._peg_._258

2. L-Glutamate:L-cysteine gamma-ligase (ADP-forming), EC 6.3.2.2
   ATP + L-Glutamate + L-Cysteine => ADP + Phosphate + H+ + gamma-Glutamylcysteine  (cytosol)
   Genes: 930942_._11_._peg_._7 or 930942_._11_._peg_._9

3. glutathione gamma-glutamylaminopeptidase, EC 2.3.2.2, 3.4.19.13
   L-Glutamate + Cys-Gly => H2O + GSH  (cytosol)

4. Thiosulfate:thiol sulfurtransferase, EC 2.8.1.3
   2 GSH + H2S2O3 <=> H+ + Sulfite + Oxidized glutathione + H2S  (cytosol)
   Genes: 930942_._11_._peg_._1377

Genes: 930942_._11_._peg_._7, 930942_._11_._peg_._9, 930942_._11_._peg_._1501, 930942_._11_._peg_._258, 930942_._11_._peg_._1377